Purine and Pyrimidine Biosynthesis in an organism or community that the file does not name
Subsystem of iCR744 (opencobra/m_model_collection), a genome-scale metabolic model of an organism or community that the file does not name. It holds 20 reactions and 18 genes.
The model file names no subsystems; reactions are grouped by the subsystem or pathway that their identifiers have in BiGG, VMH, KEGG or MetaCyc, so a group may be only a fragment of its pathway.

- cbp + asp-L -> pi + h + cbasp in the cytoplasm. aspartate carbamoyltransferase (EC 2.1.3.2), encoded by Rfer_1380.
- h2o + dhor-S <-> h + cbasp in the cytoplasm. dihydroorotase (EC 3.5.2.3), encoded by Rfer_1381 or Rfer_3464.
- h + orot5p -> co2 + ump in the cytoplasm. orotidine-5'-phosphate decarboxylase (EC 4.1.1.23), encoded by Rfer_3776.
- 25aics <-> fum + aicar in the cytoplasm. adenylosuccinate lyase (EC 4.3.2.2), encoded by Rfer_4049.
- 10fthf + aicar <-> fprica + thf in the cytoplasm. phosphoribosylaminoimidazolecarboxamide formyltransferase (EC 2.1.2.3), encoded by Rfer_1582.
- h2o + imp <-> fprica in the cytoplasm. IMP cyclohydrolase (EC 2.1.2.3, 3.5.4.10), encoded by Rfer_1582.
- gar + 10fthf <-> h + fgam + thf in the cytoplasm. phosphoribosylglycinamide formyltransferase (EC 2.1.2.2), encoded by Rfer_1649.
- h2o + atp + fgam + gln-L -> glu-L + fpram + 2 h + adp + pi in the cytoplasm. phosphoribosylformylglycinamidine synthase (EC 6.3.5.3), encoded by Rfer_2420.
- fpram + atp -> pi + h + adp + air in the cytoplasm. phosphoribosylaminoimidazole synthetase (EC 6.3.3.1), encoded by Rfer_2512.
- dcamp <-> fum + amp in the cytoplasm. adenylsuccinate lyase (EC 4.3.2.2), encoded by Rfer_4049.
- h2o + utp + atp + gln-L -> glu-L + pi + ctp + 2 h + adp in the cytoplasm. CTP synthase (glutamine) (EC 6.3.4.2), encoded by Rfer_2648.
- ubq8 + dhor-S -> orot + ubq8h2 in the cytoplasm. dihydoorotic acid dehydrogenase (quinone8), encoded by Rfer_2205.
- ppi + orot5p <-> prpp + orot in the cytoplasm. orotate phosphoribosyltransferase (EC 2.4.2.10), encoded by Rfer_3928.
- prpp + h2o + gln-L -> ppi + glu-L + pram in the cytoplasm. glutamine phosphoribosyldiphosphate amidotransferase (EC 2.4.2.14), encoded by Rfer_2683.
- dhor-S + mqn8 -> orot + mql8 in the cytoplasm. dihydroorotic acid (menaquinone-8), encoded by Rfer_2205.
- atp + gar + for -> pi + h + adp + fgam in the cytoplasm. Phosphoribosylglycinamide formyltransferase 2 (EC 2.1.2, 2.1.2.-), encoded by Rfer_3559.
- h2o + nad + imp -> xmp + h + nadh in the cytoplasm. IMP dehydrogenase (EC 1.1.1.205), encoded by Rfer_2288.
- h2o + xmp + atp + gln-L -> ppi + gmp + 2 h + glu-L + amp in the cytoplasm. GMP synthase (glutamine-hydrolysing) (EC 6.3.5.2), encoded by Rfer_2287.
- gmp + nadph + 2 h -> nh4 + nadp + imp in the cytoplasm. GMP reductase (EC 1.7.1.7), encoded by Rfer_3037.
- asp-L + gtp + imp -> dcamp + pi + 2 h + gdp in the cytoplasm. adenylosuccinate synthetase (EC 6.3.4.4), encoded by Rfer_2296.